One subsystem of Lactobacillus salivarius strain KLA003 (Tjmoutinho/Lactobacillus), a genome-scale metabolic model of Ligilactobacillus salivarius: 16 reactions and 17 genes.
The model file names no subsystems; reactions are grouped by the subsystem or pathway that their identifiers have in BiGG, VMH, KEGG or MetaCyc, so a group may be only a fragment of its pathway.

reaction | equation | compartment | EC | gene rule | PMID
ATP:L-glutamate 5-phosphotransferase | ATP + L-Glutamate ⇌ ADP + L-Glutamyl 5-phosphate | cytosol | 2.7.2.11 | 1624__SBML_DOTSSBML_DOT__peg_._1292 | -
L-glutamate-5-semialdehyde:NADP+ 5-oxidoreductase (phosphorylating) | NADPH + H+ + L-Glutamyl 5-phosphate → NADP + Phosphate + L-Glutamate5-semialdehyde | cytosol | 1.2.1.41 | 1624__SBML_DOTSSBML_DOT__peg_._1291 | -
L-glutamate 5-semialdehyde dehydratase (spontaneous) | L-Glutamate5-semialdehyde → H2O + H+ + 1-Pyrroline-5-carboxylate | cytosol | - | - | -
L-Proline:NADP+ 5-oxidoreductase | NADP + L-Proline ⇌ NADPH + 2 H+ + 1-Pyrroline-5-carboxylate | cytosol | 1.5.1.2 | 1624__SBML_DOTSSBML_DOT__peg_._1682 | -
L-Proline:NAD+ 5-oxidoreductase | NAD + L-Proline ⇌ NADH + 2 H+ + 1-Pyrroline-5-carboxylate | cytosol | 1.5.1.2 | 1624__SBML_DOTSSBML_DOT__peg_._1682 | -
L-Ornithine:2-oxo-acid aminotransferase | L-Glutamate + L-Glutamate5-semialdehyde → 2-Oxoglutarate + Ornithine | cytosol | 2.6.1.13 | - | -
L-ornithine carboxy-lyase (putrescine-forming) | Ornithine + H+ → CO2 + Putrescine | cytosol | 4.1.1.17 | 1624__SBML_DOTSSBML_DOT__peg_._1978 or 1624__SBML_DOTSSBML_DOT__peg_._1064 | -
L-ornithine ammonia-lyase (cyclizing; L-proline-forming) | Ornithine → NH3 + L-Proline | cytosol | 4.3.1.12 | 1624__SBML_DOTSSBML_DOT__peg_._1175 or 1624__SBML_DOTSSBML_DOT__peg_._1176 | -
proline racemase | L-Proline ⇌ D-Proline | cytosol | 5.1.1.4 | 1624__SBML_DOTSSBML_DOT__peg_._353 | -
5-Aminopentanoate:lipoate oxidoreductase (cyclizing) | 5-Aminopentanoate + Lipoate ⇌ D-Proline + Dihydrolipoate | cytosol | 1.21.4.1, 1.4.1.12 | 1624__SBML_DOTSSBML_DOT__peg_._350 or (1624__SBML_DOTSSBML_DOT__peg_._348 or 1624__SBML_DOTSSBML_DOT__peg_._352) or (1624__SBML_DOTSSBML_DOT__peg_._348 or 1624__SBML_DOTSSBML_DOT__peg_._352) | -
L-Arginine:4-aminobutanoate amidinotransferase | L-Arginine + GABA ⇌ Ornithine + 4-Guanidinobutanoate | cytosol | 2.1.4.1 | 1624__SBML_DOTSSBML_DOT__peg_._1045 or 1624__SBML_DOTSSBML_DOT__peg_._1435 or 1624__SBML_DOTSSBML_DOT__peg_._1436 | -
gamma-glutamyl-gamma aminobutyric acid dehydrogenase | H2O + NADP + gamma-glutamyl-gamma-butyraldehyde → NADPH + 2 H+ + gamma-Glutamyl-GABA | cytosol | 1.2.1.- | 1624__SBML_DOTSSBML_DOT__peg_._502 | -
4-Guanidinobutanamide amidohydrolase | H2O + 4-Guanidinobutanamide → NH3 + 4-Guanidinobutanoate | cytosol | 3.5.1.4 | 1624__SBML_DOTSSBML_DOT__peg_._1917 | -
carbamoyl-phosphate:N2-acetyl-L-ornithine carbamoyltransferase | Carbamoylphosphate + N-Acetylornithine → Phosphate + H+ + N-Acetyl-L-citrulline | cytosol | 2.1.3.9 | 1624__SBML_DOTSSBML_DOT__peg_._1434 | -
4-aminobutanal:NAD+ 1-oxidoreductase | H2O + NAD + 4-Aminobutanal → NADH + 2 H+ + GABA | cytosol | 1.2.1.-, 1.2.1.19, 1.2.1.3 | 1624__SBML_DOTSSBML_DOT__peg_._502 | -
rxn05126 | H2O + NAD + gamma-glutamyl-gamma-butyraldehyde → NADH + 2 H+ + gamma-Glutamyl-GABA | cytosol | 1.2.1.- | 1624__SBML_DOTSSBML_DOT__peg_._502 | -

Genes: 1624__SBML_DOTSSBML_DOT__peg_._1292, 1624__SBML_DOTSSBML_DOT__peg_._1978, 1624__SBML_DOTSSBML_DOT__peg_._1064, 1624__SBML_DOTSSBML_DOT__peg_._502, 1624__SBML_DOTSSBML_DOT__peg_._1175, 1624__SBML_DOTSSBML_DOT__peg_._1176, 1624__SBML_DOTSSBML_DOT__peg_._1917, 1624__SBML_DOTSSBML_DOT__peg_._1682, 1624__SBML_DOTSSBML_DOT__peg_._1434, 1624__SBML_DOTSSBML_DOT__peg_._1045, 1624__SBML_DOTSSBML_DOT__peg_._1435, 1624__SBML_DOTSSBML_DOT__peg_._1436, 1624__SBML_DOTSSBML_DOT__peg_._350, 1624__SBML_DOTSSBML_DOT__peg_._348, 1624__SBML_DOTSSBML_DOT__peg_._352, 1624__SBML_DOTSSBML_DOT__peg_._1291, 1624__SBML_DOTSSBML_DOT__peg_._353

Subsystem: Arginine and proline metabolism